Folate biosynthesis in Saccharomyces cerevisiae S288C
Subsystem of Model Exported from COBRA Toolbox (hongzhonglu/yeast_GEM_multi_omics_analysis), a genome-scale metabolic model of Saccharomyces cerevisiae S288C. It holds 10 reactions and 9 genes.

1. 4-amino-4-deoxychorismate synthase (r_0066)
   chorismate + L-glutamine -> 4-amino-4-deoxychorismate + L-glutamate  (cytoplasm)
   Genes: ABZ1 [YNR033W]

2. 4-aminobenzoate synthase (r_0067)
   4-amino-4-deoxychorismate -> 4-aminobenzoate + H+ + pyruvate  (cytoplasm)
   Genes: ABZ2 [YMR289W]

3. dihydrofolate synthase (r_0346)
   7,8-dihydropteroate + ATP + L-glutamate -> ADP + dihydrofolic acid + H+ + phosphate  (cytoplasm)
   Genes: FOL3 [YMR113W]
   Note: MetaNetX ID curated (PR #220)

4. dihydrofolate reductase (r_0344)
   dihydrofolic acid + H+ + NADPH -> NADP(+) + THF  (cytoplasm)
   Genes: DFR1 [YOR236W]

5. tetrahydrofolate:L-glutamate gamma-ligase (ADP-forming) (r_1031)
   ATP + L-glutamate + THF <-> 5,6,7,8-tetrahydrofolyl-L-glutamic acid + ADP + H+ + phosphate  (cytoplasm)
   Genes: RMA1 [YKL132C] or MET7 [YOR241W]
   Note: MetaNetX ID curated (PR #220)

6. dihydroneopterin aldolase (r_0347)
   7,8-dihydroneopterin -> 2-amino-6-(hydroxymethyl)-7,8-dihydropteridin-4-ol + glycolaldehyde  (cytoplasm)
   Genes: FOL1 [YNL256W]

7. dihydropteroate synthase (r_0350)
   2-amino-6-(hydroxymethyl)-7,8-dihydropteridin-4-ol + 4-aminobenzoate -> 7,8-dihydropteroate + H2O  (cytoplasm)
   Genes: FOL1 [YNL256W]
   Note: MetaNetX ID curated (PR #220)

8. GTP cyclohydrolase I (r_0524)
   GTP + H2O -> 7,8-dihydroneopterin 3'-triphosphate + formate + H+  (cytoplasm)
   Genes: FOL2 [YGR267C]

9. dihydroneopterin triphosphate pyrophosphatase (r_1744)
   7,8-dihydroneopterin 3'-triphosphate + H2O -> 7,8-dihydroneopterin 3'-phosphate + diphosphate + H+  (cytoplasm)

10. dihydroneopterin monophosphate dephosphorylase (r_0348)
   7,8-dihydroneopterin 3'-phosphate + H2O -> 7,8-dihydroneopterin + phosphate  (cytoplasm)
   Genes: GET3 [YDL100C]
   Note: MetaNetX ID curated (PR #220)

Genes: ABZ1, ABZ2, DFR1, FOL3, FOL1, GET3, FOL2, RMA1, MET7